One subsystem of AGORA2 Acinetobacter baumannii NIPH 80, a genome-scale metabolic model of Acinetobacter baumannii NIPH 80, version 2.01: 3 reactions and 9 genes.

1. Superoxide Dismutase, EC 1.15.1.1
   2 proton + 2 superoxide -> Hydrogen peroxide + O2  (cytosol)
   Genes: F913_RS12520 or F913_RS06365

2. hydrogen peroxide reductase (thioredoxin), EC 1.11.1.7
   Hydrogen peroxide + Reduced thioredoxin -> 2 Water + Oxidized thioredoxin  (cytosol)
   Genes: F913_RS09485 or F913_RS21580

3. Hydrogen-Peroxide:Hydrogen-Peroxide Oxidoreductase Ec:1.11.1.6
   2 Hydrogen peroxide -> 2 Water + O2  (cytosol)
   Genes: F913_RS18090 or F913_RS22540 or F913_RS05210 or F913_RS17745 or F913_RS15850

Subsystem: ROS detoxification